# Metabolic pathways - Terrabacter sp. C0L_2 (part 2 of 7)
KEGG pathway ted01100
Organism: Terrabacter sp. C0L_2 (Prokaryotes > Bacteria > Actinomycetota > Terrabacter)
Projected from a reference pathway through KEGG orthologs, so not all of it need apply to this organism.

Ornithine biosynthesis, glutamate => ornithine (module M00028, complete in this genome)
(3) N-Acetyl-L-glutamate 5-phosphate <=> N-Acetyl-L-glutamate 5-semialdehyde. N-Acetyl-L-glutamate 5-semialdehyde + Orthophosphate + NADP+ <=> N-Acetyl-L-glutamate 5-phosphate + NADPH + H+ (R03443, EC 1.2.1.38). Catalysed by N-acetyl-gamma-glutamyl-phosphate reductase: argC (U5C87_13140).
(4) N-Acetyl-L-glutamate 5-semialdehyde <=> N-Acetylornithine. N-Acetylornithine + 2-Oxoglutarate <=> N-Acetyl-L-glutamate 5-semialdehyde + L-Glutamate (R02283, EC 2.6.1.11). Catalysed by acetylornithine/N-succinyldiaminopimelate aminotransferase: U5C87_13155.
(5) N-Acetylornithine <=> L-Ornithine. N-Acetylornithine + H2O <=> Acetate + L-Ornithine (R00669, EC 3.5.1.16). Catalysed by acetylornithine deacetylase: argE (U5C87_05280). Alternatively: N-Acetylornithine + L-Glutamate <=> L-Ornithine + N-Acetyl-L-glutamate (R02282, EC 2.3.1.35). Catalysed by glutamate N-acetyltransferase / amino-acid N-acetyltransferase: argJ.

Adenine ribonucleotide degradation, AMP => Urate (module M00958, complete in this genome)
(1) AMP <=> IMP. Reaction R00181. No gene is listed for this step.
(2) IMP <=> Inosine. IMP + H2O <=> Inosine + Orthophosphate (R01126, EC 3.1.3.5). Catalysed by 5'-nucleotidase: U5C87_00360; 5'-nucleotidase: U5C87_03005.
(3) From the substrate of step 1: AMP <=> Adenosine. AMP + H2O <=> Adenosine + Orthophosphate (R00183, EC 3.1.3.5). Catalysed by 5'-nucleotidase: U5C87_00360; 5'-nucleotidase: U5C87_03005.
(4) Adenosine <=> Inosine. Adenosine + H2O <=> Inosine + Ammonia (R01560, EC 3.5.4.4). Catalysed by adenosine deaminase: U5C87_11205, U5C87_21590; purine-nucleoside/S-methyl-5'-thioadenosine phosphorylase / adenosine deaminase: U5C87_12955.
(5) Inosine <=> Hypoxanthine. Inosine + Orthophosphate <=> Hypoxanthine + alpha-D-Ribose 1-phosphate (R01863, EC 2.4.2.1). Catalysed by purine-nucleoside phosphorylase: U5C87_11245; purine-nucleoside/S-methyl-5'-thioadenosine phosphorylase / adenosine deaminase: U5C87_12955.
(6) Hypoxanthine <=> Xanthine. Hypoxanthine + NAD+ + H2O <=> Xanthine + NADH + H+ (R01768, EC 1.17.1.4). Catalysed by xanthine dehydrogenase YagS FAD-binding subunit: U5C87_04860; xanthine dehydrogenase small subunit: U5C87_00820; xanthine dehydrogenase large subunit: xdhB (U5C87_00815).
(7) Xanthine <=> Urate. Xanthine + NAD+ + H2O <=> Urate + NADH + H+ (R02103, EC 1.17.1.4). Catalysed by xanthine dehydrogenase YagS FAD-binding subunit: U5C87_04860; xanthine dehydrogenase small subunit: U5C87_00820; xanthine dehydrogenase large subunit: xdhB.

Guanine ribonucleotide biosynthesis, IMP => GDP,GTP (module M00050, complete in this genome)
(1) IMP <=> Xanthosine 5'-phosphate. IMP + NAD+ + H2O <=> Xanthosine 5'-phosphate + NADH + H+ (R01130, EC 1.1.1.205). Catalysed by IMP dehydrogenase: guaB (U5C87_10395), U5C87_10405.
(2) Xanthosine 5'-phosphate <=> GMP. ATP + Xanthosine 5'-phosphate + Ammonia <=> AMP + Diphosphate + GMP (R01230, EC 6.3.5.2). Catalysed by GMP synthase (glutamine-hydrolysing): U5C87_05425, guaA (U5C87_10510). Alternatively: ATP + Xanthosine 5'-phosphate + L-Glutamine + H2O <=> AMP + Diphosphate + GMP + L-Glutamate (R01231, EC 6.3.5.2). Catalysed by GMP synthase (glutamine-hydrolysing): U5C87_05425, guaA.
(3) GMP <=> GDP. ATP + GMP <=> ADP + GDP (R00332, EC 2.7.4.8). Catalysed by guanylate kinase: gmk (U5C87_13480).
(4) GDP <=> GTP. ATP + GDP <=> ADP + GTP (R00330, EC 2.7.4.6). Catalysed by nucleoside-diphosphate kinase: ndk (U5C87_18550).

Pyrimidine ribonucleotide biosynthesis, UMP => UDP/UTP,CDP/CTP (module M00052, complete in this genome)
(1) UMP <=> UDP. ATP + UMP <=> ADP + UDP (R00158, EC 2.7.4.22). Catalysed by uridylate kinase: pyrH (U5C87_18945).
(2) UDP <=> UTP. ATP + UDP <=> ADP + UTP (R00156, EC 2.7.4.6). Catalysed by nucleoside-diphosphate kinase: ndk.
(3) UTP <=> CTP. ATP + UTP + Ammonia <=> ADP + Orthophosphate + CTP (R00571, EC 6.3.4.2). Catalysed by CTP synthase: U5C87_13260. Alternatively: ATP + UTP + L-Glutamine + H2O <=> ADP + Orthophosphate + CTP + L-Glutamate (R00573, EC 6.3.4.2). Catalysed by CTP synthase: U5C87_13260.
(4) CTP <=> CDP. ATP + CDP <=> ADP + CTP (R00570, EC 2.7.4.6). Catalysed by nucleoside-diphosphate kinase: ndk.

NAD biosynthesis, aspartate => quinolinate => NAD (module M00115, complete in this genome)
(1) L-Aspartate <=> Iminoaspartate. L-Aspartate + Oxygen <=> Iminoaspartate + Hydrogen peroxide (R00481, EC 1.4.3.16). Catalysed by L-aspartate oxidase: U5C87_08800.
(2) Iminoaspartate <=> Quinolinate. Quinolinate + 2 H2O + Orthophosphate <=> Iminoaspartate + Glycerone phosphate (R04292, EC 2.5.1.72). Catalysed by quinolinate synthase: nadA (U5C87_16680).
(3) Quinolinate <=> Nicotinate D-ribonucleotide. Nicotinate D-ribonucleotide + Diphosphate + CO2 <=> Quinolinate + 5-Phospho-alpha-D-ribose 1-diphosphate (R03348, EC 2.4.2.19). Catalysed by nicotinate-nucleotide pyrophosphorylase (carboxylating): nadC (U5C87_08805).
(4) Nicotinate D-ribonucleotide <=> Deamino-NAD+. ATP + Nicotinate D-ribonucleotide <=> Diphosphate + Deamino-NAD+ (R03005, EC 2.7.7.1, 2.7.7.18). Catalysed by nicotinate-nucleotide adenylyltransferase: nadD (U5C87_12350); HTH-type transcriptional regulator, transcriptional repressor of NAD biosynthesis genes: U5C87_05330.
(5) Deamino-NAD+ <=> NAD+. ATP + Deamino-NAD+ + L-Glutamine + H2O <=> AMP + Diphosphate + NAD+ + L-Glutamate (R00257, EC 6.3.5.1). Catalysed by NAD+ synthase (glutamine-hydrolysing): U5C87_01910.

Pantothenate biosynthesis, valine/L-aspartate => pantothenate (module M00119, complete in this genome)
(1) L-Valine <=> 3-Methyl-2-oxobutanoic acid. Reaction R01214 (U5C87_15220, U5C87_19465), as in step 5 of module M00019.
(2) 3-Methyl-2-oxobutanoic acid <=> 2-Dehydropantoate. 5,10-Methylenetetrahydrofolate + 3-Methyl-2-oxobutanoic acid + H2O <=> Tetrahydrofolate + 2-Dehydropantoate (R01226, EC 2.1.2.11). Catalysed by 3-methyl-2-oxobutanoate hydroxymethyltransferase: panB (U5C87_16865).
(3) 2-Dehydropantoate <=> (R)-Pantoate. (R)-Pantoate + NADP+ <=> 2-Dehydropantoate + NADPH + H+ (R02472, EC 1.1.1.169). Catalysed by 2-dehydropantoate 2-reductase: U5C87_04850.
(4) New starting compound: L-Aspartate <=> beta-Alanine. L-Aspartate <=> beta-Alanine + CO2 (R00489, EC 4.1.1.11). Catalysed by aspartate 1-decarboxylase: panD (U5C87_08795), panD (U5C87_22485).
(5) (R)-Pantoate + beta-Alanine <=> Pantothenate. ATP + (R)-Pantoate + beta-Alanine <=> AMP + Diphosphate + Pantothenate (R02473, EC 6.3.2.1). Catalysed by pantoate--beta-alanine ligase: panC (U5C87_08790).

Coenzyme A biosynthesis, pantothenate => CoA (module M00120, complete in this genome)
(1) Pantothenate <=> D-4'-Phosphopantothenate. ATP + Pantothenate <=> ADP + D-4'-Phosphopantothenate (R03018, EC 2.7.1.33). Catalysed by type I pantothenate kinase: coaA (U5C87_10295).
(2) D-4'-Phosphopantothenate <=> (R)-4'-Phosphopantothenoyl-L-cysteine. CTP + D-4'-Phosphopantothenate + L-Cysteine <=> CMP + Diphosphate + (R)-4'-Phosphopantothenoyl-L-cysteine (R04231, EC 6.3.2.5). Catalysed by phosphopantothenoylcysteine decarboxylase / phosphopantothenate---cysteine ligase: coaBC (U5C87_13490).
(3) (R)-4'-Phosphopantothenoyl-L-cysteine <=> Pantetheine 4'-phosphate. (R)-4'-Phosphopantothenoyl-L-cysteine <=> Pantetheine 4'-phosphate + CO2 (R03269, EC 4.1.1.36). Catalysed by phosphopantothenoylcysteine decarboxylase / phosphopantothenate---cysteine ligase: coaBC.
(4) Pantetheine 4'-phosphate <=> Dephospho-CoA. ATP + Pantetheine 4'-phosphate <=> Diphosphate + Dephospho-CoA (R03035, EC 2.7.7.3). Catalysed by pantetheine-phosphate adenylyltransferase: coaD (U5C87_19225).
(5) Dephospho-CoA <=> CoA. ATP + Dephospho-CoA <=> ADP + CoA (R00130, EC 2.7.1.24). Catalysed by dephospho-CoA kinase: coaE (U5C87_13845).

Biotin biosynthesis, pimeloyl-ACP/CoA => biotin (module M00123, complete in this genome)
(1) Pimeloyl-[acyl-carrier protein] <=> 8-Amino-7-oxononanoate. Pimeloyl-[acyl-carrier protein] + L-Alanine <=> 8-Amino-7-oxononanoate + Acyl-carrier protein + CO2 (R10124, EC 2.3.1.47). Catalysed by 8-amino-7-oxononanoate synthase: U5C87_19415.
(2) New starting compound: Pimeloyl-CoA <=> 8-Amino-7-oxononanoate. Pimeloyl-CoA + L-Alanine <=> 8-Amino-7-oxononanoate + CoA + CO2 (R03210, EC 2.3.1.47). Catalysed by 8-amino-7-oxononanoate synthase: U5C87_19415.
(3) 8-Amino-7-oxononanoate <=> 7,8-Diaminononanoate. S-Adenosyl-L-methionine + 8-Amino-7-oxononanoate <=> S-Adenosyl-4-methylthio-2-oxobutanoate + 7,8-Diaminononanoate (R03231, EC 2.6.1.62). Catalysed by adenosylmethionine---8-amino-7-oxononanoate aminotransferase: bioA (U5C87_19410).
(4) 7,8-Diaminononanoate <=> Dethiobiotin. ATP + 7,8-Diaminononanoate + CO2 <=> ADP + Orthophosphate + Dethiobiotin (R03182, EC 6.3.3.3). Catalysed by dethiobiotin synthetase: bioD (U5C87_19420).
(5) Dethiobiotin <=> Biotin. Dethiobiotin + Sulfur donor + 2 S-Adenosyl-L-methionine + 2 e- + 2 H+ <=> Biotin + 2 L-Methionine + 2 5'-Deoxyadenosine (R01078, EC 2.8.1.6). Catalysed by biotin synthase: bioB (U5C87_19405).

Adenine ribonucleotide biosynthesis, IMP => ADP,ATP (module M00049, complete in this genome)
(1) IMP <=> N6-(1,2-Dicarboxyethyl)-AMP. GTP + IMP + L-Aspartate <=> GDP + Orthophosphate + N6-(1,2-Dicarboxyethyl)-AMP (R01135, EC 6.3.4.4). Catalysed by adenylosuccinate synthase: U5C87_01130.
(2) N6-(1,2-Dicarboxyethyl)-AMP <=> AMP. N6-(1,2-Dicarboxyethyl)-AMP <=> Fumarate + AMP (R01083, EC 4.3.2.2). Catalysed by adenylosuccinate lyase: purB.
(3) AMP <=> ADP. ATP + AMP <=> 2 ADP (R00127, EC 2.7.4.3). Catalysed by adenylate kinase: U5C87_21260.
(4) ADP <=> ATP. ATP + NDP <=> ADP + Nucleoside triphosphate (R00331, EC 2.7.4.6). Catalysed by nucleoside-diphosphate kinase: ndk.

C1-unit interconversion, prokaryotes (module M00140, complete in this genome)
(1) Tetrahydrofolate <=> 5,10-Methylenetetrahydrofolate. 5,10-Methylenetetrahydrofolate + Glycine + H2O <=> Tetrahydrofolate + L-Serine (R00945, EC 2.1.2.1). Catalysed by glycine hydroxymethyltransferase: glyA (U5C87_19970), glyA (U5C87_22125).
(2) 5,10-Methylenetetrahydrofolate <=> 5,10-Methenyltetrahydrofolate. 5,10-Methylenetetrahydrofolate + NADP+ <=> 5,10-Methenyltetrahydrofolate + NADPH (R01220, EC 1.5.1.5). Catalysed by methylenetetrahydrofolate dehydrogenase (NADP+) / methenyltetrahydrofolate cyclohydrolase: U5C87_10775.
(3) 5,10-Methenyltetrahydrofolate <=> 10-Formyltetrahydrofolate. 5,10-Methenyltetrahydrofolate + H2O <=> 10-Formyltetrahydrofolate + H+ (R01655, EC 3.5.4.9). Catalysed by methylenetetrahydrofolate dehydrogenase (NADP+) / methenyltetrahydrofolate cyclohydrolase: U5C87_10775.
(4) 10-Formyltetrahydrofolate <=> Tetrahydrofolate. Tetrahydrofolate + Formate + ATP <=> ADP + Orthophosphate + 10-Formyltetrahydrofolate (R00943, EC 6.3.4.3). Catalysed by formate--tetrahydrofolate ligase: U5C87_18240.

UDP-Glc biosynthesis, Glc => UDP-Glc (module M00549, complete in this genome)
(1) alpha-D-Glucose <=> alpha-D-Glucose 6-phosphate. Reaction R01786 (U5C87_04225, U5C87_04960, U5C87_16555), as in step 1 of module M00001. Alternatively: Reaction R02189 (U5C87_16880), as in step 1 of module M00001.
(2) alpha-D-Glucose 6-phosphate <=> D-Glucose 1-phosphate. D-Glucose 1-phosphate <=> alpha-D-Glucose 6-phosphate (R00959, EC 5.4.2.2). Catalysed by phosphoglucomutase: pgm (U5C87_19755).
(3) D-Glucose 1-phosphate <=> UDP-glucose. UTP + D-Glucose 1-phosphate <=> Diphosphate + UDP-glucose (R00289, EC 2.7.7.9). Catalysed by UTP--glucose-1-phosphate uridylyltransferase: glp (U5C87_09720).

Glycine cleavage system (module M00621, complete in this genome)
(1) Glycine + Lipoylprotein <=> [Protein]-S8-aminomethyldihydrolipoyllysine + CO2 (R03425, EC 1.4.4.2). Catalysed by glycine cleavage system P protein (glycine dehydrogenase): gcvP (U5C87_14895).
(2) [Protein]-S8-aminomethyldihydrolipoyllysine + Tetrahydrofolate <=> Dihydrolipoylprotein + 5,10-Methylenetetrahydrofolate + Ammonia (R04125, EC 2.1.2.10). Catalysed by glycine cleavage system T protein (aminomethyltransferase): gcvT (U5C87_16750).
(3) Dihydrolipoylprotein <=> Lipoylprotein. Dihydrolipoylprotein + NAD+ <=> Lipoylprotein + NADH + H+ (R03815, EC 1.8.1.4). Catalysed by dihydrolipoyl dehydrogenase: lpdA.
(4) From the substrate of step 2: Glycine + Tetrahydrofolate <=> Ammonia + 5,10-Methylenetetrahydrofolate. Glycine + Tetrahydrofolate + NAD+ <=> 5,10-Methylenetetrahydrofolate + Ammonia + CO2 + NADH + H+ (R01221, EC 1.4.1.27). Catalysed by glycine cleavage system P protein (glycine dehydrogenase): gcvP; dihydrolipoyl dehydrogenase: lpdA; glycine cleavage system T protein (aminomethyltransferase): gcvT; glycine cleavage system H protein: gcvH (U5C87_14920).

Galactose degradation, Leloir pathway, galactose => alpha-D-glucose-1P (module M00632, complete in this genome)
(1) D-Galactose <=> alpha-D-Galactose (R10619, EC 5.1.3.3). Catalysed by aldose 1-epimerase: U5C87_09510, U5C87_21690.
(2) alpha-D-Galactose <=> alpha-D-Galactose 1-phosphate. ATP + alpha-D-Galactose <=> ADP + alpha-D-Galactose 1-phosphate (R01092, EC 2.7.1.6). Catalysed by galactokinase: galK (U5C87_02025).
(3) alpha-D-Galactose 1-phosphate + UDP-glucose <=> UDP-alpha-D-galactose + D-Glucose 1-phosphate. UDP-glucose + alpha-D-Galactose 1-phosphate <=> D-Glucose 1-phosphate + UDP-alpha-D-galactose (R00955, EC 2.7.7.12). Catalysed by UDPglucose--hexose-1-phosphate uridylyltransferase: galT (U5C87_02020).
(4) UDP-alpha-D-galactose <=> UDP-glucose. UDP-glucose <=> UDP-alpha-D-galactose (R00291, EC 5.1.3.2). Catalysed by UDP-glucose 4-epimerase: galE (U5C87_06915), U5C87_09055.

Leucine biosynthesis, 2-oxoisovalerate => 2-oxoisocaproate (module M00432, complete in this genome)
(1) 3-Methyl-2-oxobutanoic acid + Acetyl-CoA <=> alpha-Isopropylmalate. alpha-Isopropylmalate + CoA <=> Acetyl-CoA + 3-Methyl-2-oxobutanoic acid + H2O (R01213, EC 2.3.3.13). Catalysed by 2-isopropylmalate synthase: leuA (U5C87_18065), cimA (U5C87_19425).
(2) alpha-Isopropylmalate => (2R,3S)-3-Isopropylmalate. alpha-Isopropylmalate <=> 2-Isopropylmaleate + H2O (R03968, EC 4.2.1.33). Catalysed by 3-isopropylmalate/(R)-2-methylmalate dehydratase large subunit: leuC (U5C87_19315); 3-isopropylmalate/(R)-2-methylmalate dehydratase small subunit: leuD (U5C87_19310). Then: (2R,3S)-3-Isopropylmalate <=> 2-Isopropylmaleate + H2O (R04001, EC 4.2.1.33). Catalysed by 3-isopropylmalate/(R)-2-methylmalate dehydratase large subunit: leuC; 3-isopropylmalate/(R)-2-methylmalate dehydratase small subunit: leuD.
(3) (2R,3S)-3-Isopropylmalate <=> 4-Methyl-2-oxopentanoate. (2R,3S)-3-Isopropylmalate + NAD+ <=> (2S)-2-Isopropyl-3-oxosuccinate + NADH + H+ (R04426, EC 1.1.1.85). Catalysed by 3-isopropylmalate dehydrogenase: U5C87_19470. Then: 4-Methyl-2-oxopentanoate + CO2 <=> (2S)-2-Isopropyl-3-oxosuccinate (R01652). Non-enzymatic.

Lipoic acid biosynthesis, plants and bacteria, octanoyl-ACP => dihydrolipoyl-E2/H (module M00881, complete in this genome)
(1) Octanoyl-[acp] <=> [Lipoyl-carrier protein E2]-N6-octanoyl-L-lysine. Octanoyl-[acp] + Lipoyl-carrier protein E2 <=> [Lipoyl-carrier protein E2]-N6-octanoyl-L-lysine + Acyl-carrier protein (R12427, EC 2.3.1.181). Catalysed by lipoyl(octanoyl) transferase: lipB (U5C87_16795).
(2) [Lipoyl-carrier protein E2]-N6-octanoyl-L-lysine <=> Enzyme N6-(dihydrolipoyl)lysine. [Lipoyl-carrier protein E2]-N6-octanoyl-L-lysine + [Fe-S] cluster scaffold protein carrying a [4Fe-4S]2+ cluster + 2 S-Adenosyl-L-methionine + 2 Reduced [2Fe-2S] ferredoxin + 8 H+ <=> Enzyme N6-(dihydrolipoyl)lysine + [Fe-S] cluster scaffold protein + 2 Hydrogen sulfide + 4 Fe2+ + 2 L-Methionine + 2 5'-Deoxyadenosine + 2 Oxidized [2Fe-2S] ferredoxin (R12423, EC 2.8.1.8). Catalysed by lipoyl synthase: lipA (U5C87_16810).
(3) From the substrate of step 1: Octanoyl-[acp] <=> [Glycine cleavage system H]-N6-octanoyl-L-lysine. Octanoyl-[acp] + Glycine cleavage system H <=> [Glycine cleavage system H]-N6-octanoyl-L-lysine + Acyl-carrier protein (R12428, EC 2.3.1.181). Catalysed by lipoyl(octanoyl) transferase: lipB.
(4) [Glycine cleavage system H]-N6-octanoyl-L-lysine <=> Dihydrolipoylprotein. [Glycine cleavage system H]-N6-octanoyl-L-lysine + [Fe-S] cluster scaffold protein carrying a [4Fe-4S]2+ cluster + 2 S-Adenosyl-L-methionine + 2 Reduced [2Fe-2S] ferredoxin + 8 H+ <=> Dihydrolipoylprotein + [Fe-S] cluster scaffold protein + 2 Hydrogen sulfide + 4 Fe2+ + 2 L-Methionine + 2 5'-Deoxyadenosine + 2 Oxidized [2Fe-2S] ferredoxin (R12424, EC 2.8.1.8). Catalysed by lipoyl synthase: lipA.

UDP-L-FucNAc biosynthesis, UDP-GlcNAc => UDP-L-FucNAc (module M00923, complete in this genome)
(1) UDP-N-acetyl-alpha-D-glucosamine <=> UDP-2-acetamido-2,6-dideoxy-beta-L-arabino-hexos-4-ulose. UDP-N-acetyl-alpha-D-glucosamine <=> UDP-2-acetamido-2,6-dideoxy-beta-L-arabino-hexos-4-ulose + H2O (R09697, EC 4.2.1.115). Catalysed by UDP-N-acetylglucosamine 4,6-dehydratase: U5C87_10845.
(2) UDP-2-acetamido-2,6-dideoxy-beta-L-arabino-hexos-4-ulose <=> UDP-2-acetamido-2,6-dideoxy-beta-L-lyxo-4-hexulose (R12553, EC 1.1.1.367). Catalysed by UDP-2-acetamido-2,6-beta-L-arabino-hexul-4-ose reductase: U5C87_10850.
(3) UDP-2-acetamido-2,6-dideoxy-beta-L-lyxo-4-hexulose <=> UDP-2-acetamido-2,6-dideoxy-beta-L-talose. UDP-2-acetamido-2,6-dideoxy-beta-L-lyxo-4-hexulose + NADPH + H+ <=> UDP-2-acetamido-2,6-dideoxy-beta-L-talose + NADP+ (R12552, EC 1.1.1.367). Catalysed by UDP-2-acetamido-2,6-beta-L-arabino-hexul-4-ose reductase: U5C87_10850.
(4) UDP-2-acetamido-2,6-dideoxy-beta-L-talose <=> UDP-N-acetyl-beta-L-fucosamine (R10676, EC 5.1.3.28). Catalysed by UDP-N-acetyl-L-fucosamine synthase: wecB (U5C87_10855).

Proline metabolism (module M00972, complete in this genome)
(1) L-Ornithine <=> L-Glutamate 5-semialdehyde. L-Ornithine + 2-Oxoglutarate <=> L-Glutamate 5-semialdehyde + L-Glutamate (R00667, EC 2.6.1.13). Catalysed by ornithine--oxo-acid transaminase: rocD (U5C87_03470).
(2) L-Glutamate 5-semialdehyde <=> (S)-1-Pyrroline-5-carboxylate. L-Glutamate 5-semialdehyde <=> (S)-1-Pyrroline-5-carboxylate + H2O (R03314). Non-enzymatic.
(3) (S)-1-Pyrroline-5-carboxylate <=> L-Proline. L-Proline + NAD+ <=> (S)-1-Pyrroline-5-carboxylate + NADH + H+ (R01248, EC 1.5.1.2). Catalysed by pyrroline-5-carboxylate reductase: proC (U5C87_09015). Alternatively: L-Proline + NADP+ <=> (S)-1-Pyrroline-5-carboxylate + NADPH + H+ (R01251, EC 1.5.1.2). Catalysed by pyrroline-5-carboxylate reductase: proC.
(4) L-Proline <=> (S)-1-Pyrroline-5-carboxylate. L-Proline + Quinone <=> (S)-1-Pyrroline-5-carboxylate + Hydroquinone (R01253, EC 1.5.5.2). Catalysed by proline dehydrogenase: U5C87_09010.

Guanine ribonucleotide degradation, GMP => Urate (module M00959, complete in this genome)
(1) GMP <=> Guanosine. GMP + H2O <=> Guanosine + Orthophosphate (R01227, EC 3.1.3.5). Catalysed by 5'-nucleotidase: U5C87_00360; 5'-nucleotidase: U5C87_03005.
(2) Guanosine <=> Guanine. Guanosine + Orthophosphate <=> Guanine + alpha-D-Ribose 1-phosphate (R02147, EC 2.4.2.1). Catalysed by purine-nucleoside phosphorylase: U5C87_11245; purine-nucleoside/S-methyl-5'-thioadenosine phosphorylase / adenosine deaminase: U5C87_12955.
(3) Guanine <=> Xanthine. Guanine + H2O <=> Xanthine + Ammonia (R01676, EC 3.5.4.3). Catalysed by guanine deaminase: U5C87_00805.
(4) Xanthine <=> Urate. Reaction R02103 (U5C87_04860, U5C87_00820, xdhB), as in step 7 of module M00958.

Serine biosynthesis, glycerate-3P => serine (module M00020, complete in this genome)
(1) 3-Phospho-D-glycerate <=> 3-Phosphonooxypyruvate. 3-Phospho-D-glycerate + NAD+ <=> 3-Phosphonooxypyruvate + NADH + H+ (R01513, EC 1.1.1.95). Catalysed by D-3-phosphoglycerate dehydrogenase / 2-oxoglutarate reductase: serA (U5C87_17175), serA (U5C87_19495).
(2) 3-Phosphonooxypyruvate <=> O-Phospho-L-serine. O-Phospho-L-serine + 2-Oxoglutarate <=> 3-Phosphonooxypyruvate + L-Glutamate (R04173, EC 2.6.1.52). Catalysed by phosphoserine aminotransferase: serC (U5C87_09565).
(3) O-Phospho-L-serine <=> L-Serine. O-Phospho-L-serine + H2O <=> L-Serine + Orthophosphate (R00582, EC 3.1.3.3). Catalysed by phosphoserine phosphatase: serB (U5C87_14325).

C10-C20 isoprenoid biosynthesis, bacteria (module M00364, complete in this genome)
(1) Dimethylallyl diphosphate + Isopentenyl diphosphate <=> Geranyl diphosphate. Dimethylallyl diphosphate + Isopentenyl diphosphate <=> Diphosphate + Geranyl diphosphate (R01658, EC 2.5.1.1). Catalysed by geranylgeranyl diphosphate synthase, type I: U5C87_16500.
(2) Geranyl diphosphate + Isopentenyl diphosphate <=> trans,trans-Farnesyl diphosphate. Geranyl diphosphate + Isopentenyl diphosphate <=> Diphosphate + trans,trans-Farnesyl diphosphate (R02003, EC 2.5.1.10). Catalysed by geranylgeranyl diphosphate synthase, type I: U5C87_16500.
(3) trans,trans-Farnesyl diphosphate + Isopentenyl diphosphate <=> Geranylgeranyl diphosphate. trans,trans-Farnesyl diphosphate + Isopentenyl diphosphate <=> Diphosphate + Geranylgeranyl diphosphate (R02061, EC 2.5.1.29). Catalysed by geranylgeranyl diphosphate synthase, type I: U5C87_16500.

Proline biosynthesis, glutamate => proline (module M00015, complete in this genome)
(1) L-Glutamate <=> L-Glutamyl 5-phosphate. ATP + L-Glutamate <=> ADP + L-Glutamyl 5-phosphate (R00239, EC 2.7.2.11). Catalysed by glutamate 5-kinase: proB (U5C87_12320).
(2) L-Glutamyl 5-phosphate <=> L-Glutamate 5-semialdehyde. L-Glutamate 5-semialdehyde + Orthophosphate + NADP+ <=> L-Glutamyl 5-phosphate + NADPH + H+ (R03313, EC 1.2.1.41). Catalysed by glutamate-5-semialdehyde dehydrogenase: U5C87_12325.
(3) L-Glutamate 5-semialdehyde <=> (S)-1-Pyrroline-5-carboxylate. L-Glutamate 5-semialdehyde <=> (S)-1-Pyrroline-5-carboxylate + H2O (R03314). Non-enzymatic.
(4) (S)-1-Pyrroline-5-carboxylate <=> L-Proline. Reaction R01251 (proC), as in step 3 of module M00972.

Dissimilatory nitrate reduction, nitrate => ammonia (module M00530, complete in this genome)
(1) Nitrate <=> Nitrite. Nitrite + Acceptor + H2O <=> Nitrate + Reduced acceptor (R00798, EC 1.7.99.-). Catalysed by assimilatory nitrate reductase electron transfer subunit: U5C87_10100; nitrate reductase / nitrite oxidoreductase, alpha subunit: U5C87_16975; nitrate reductase / nitrite oxidoreductase, beta subunit: narH (U5C87_16980); assimilatory nitrate reductase catalytic subunit: U5C87_10105; nitrate reductase gamma subunit: narI (U5C87_16990). Alternatively: Nitrate + Hydroquinone <=> Nitrite + Quinone + H2O (R09497, EC 1.7.5.1). Catalysed by nitrate reductase / nitrite oxidoreductase, alpha subunit: U5C87_16975; nitrate reductase / nitrite oxidoreductase, beta subunit: narH; nitrate reductase gamma subunit: narI.
(2) Nitrite <=> Ammonia. Ammonia + 3 NAD+ + 2 H2O <=> Nitrite + 3 NADH + 3 H+ (R00787, EC 1.7.1.15). Catalysed by nitrite reductase (NADH) large subunit: nirB (U5C87_10095); nitrite reductase (NADH) small subunit: nirD (U5C87_10090).

Pyruvate oxidation, pyruvate => acetyl-CoA (module M00307, complete in this genome)
(1) Pyruvate + Thiamin diphosphate => 2-(alpha-Hydroxyethyl)thiamine diphosphate. Pyruvate + Thiamin diphosphate <=> 2-(alpha-Hydroxyethyl)thiamine diphosphate + CO2 (R00014, EC 1.2.4.1, 2.2.1.6). Catalysed by pyruvate dehydrogenase E1 component subunit alpha: pdhA (U5C87_01885); pyruvate dehydrogenase E1 component subunit beta: U5C87_01875; pyruvate dehydrogenase E1 component: aceE (U5C87_17470); acetolactate synthase I/II/III large subunit: U5C87_19515; acetolactate synthase I/III small subunit: ilvN.
(2) 2-(alpha-Hydroxyethyl)thiamine diphosphate + Enzyme N6-(lipoyl)lysine <=> [Dihydrolipoyllysine-residue acetyltransferase] S-acetyldihydrolipoyllysine + Thiamin diphosphate (R03270, EC 1.2.4.1). Catalysed by pyruvate dehydrogenase E1 component subunit alpha: pdhA; pyruvate dehydrogenase E1 component subunit beta: U5C87_01875; pyruvate dehydrogenase E1 component: aceE.
(3) [Dihydrolipoyllysine-residue acetyltransferase] S-acetyldihydrolipoyllysine => Acetyl-CoA + Enzyme N6-(dihydrolipoyl)lysine. Acetyl-CoA + Enzyme N6-(dihydrolipoyl)lysine <=> CoA + [Dihydrolipoyllysine-residue acetyltransferase] S-acetyldihydrolipoyllysine (R02569, EC 2.3.1.12). Catalysed by pyruvate dehydrogenase E2 component (dihydrolipoyllysine-residue acetyltransferase): U5C87_01870, sucB (U5C87_16775).
* Alternative to steps 1-3: Pyruvate <=> Acetyl-CoA. Pyruvate + CoA + NAD+ <=> Acetyl-CoA + CO2 + NADH + H+ (R00209, EC 1.2.1.104). Catalysed by pyruvate dehydrogenase E1 component subunit alpha: pdhA; pyruvate dehydrogenase E1 component subunit beta: U5C87_01875; pyruvate dehydrogenase E1 component: aceE; dihydrolipoyl dehydrogenase: lpdA; pyruvate dehydrogenase E2 component (dihydrolipoyllysine-residue acetyltransferase): U5C87_01870, sucB. Alternatively: 2 Reduced ferredoxin + Acetyl-CoA + CO2 + 2 H+ <=> 2 Oxidized ferredoxin + Pyruvate + CoA (R01196, EC 1.2.7.11). Catalysed by 2-oxoglutarate/2-oxoacid ferredoxin oxidoreductase subunit alpha: U5C87_09350; 2-oxoglutarate/2-oxoacid ferredoxin oxidoreductase subunit beta: U5C87_09345.
(4) Enzyme N6-(dihydrolipoyl)lysine <=> Enzyme N6-(lipoyl)lysine. Reaction R07618 (lpdA), as in step 6 of module M00009.

Phosphatidylethanolamine (PE) biosynthesis, PA => PS => PE (module M00093, complete in this genome)
(1) Phosphatidate <=> CDP-diacylglycerol. CTP + Phosphatidate <=> Diphosphate + CDP-diacylglycerol (R01799, EC 2.7.7.41). Catalysed by phosphatidate cytidylyltransferase: U5C87_18935.
(2) CDP-diacylglycerol <=> Phosphatidylserine. CDP-diacylglycerol + L-Serine <=> CMP + Phosphatidylserine (R01800, EC 2.7.8.8). Catalysed by CDP-diacylglycerol---serine O-phosphatidyltransferase: U5C87_14050.
(3) Phosphatidylserine <=> Phosphatidylethanolamine. Phosphatidylserine <=> Phosphatidylethanolamine + CO2 (R02055, EC 4.1.1.65). Catalysed by phosphatidylserine decarboxylase: U5C87_14045.

Arginine biosynthesis, ornithine => arginine (module M00844, complete in this genome)
(1) Carbamoyl phosphate + L-Ornithine <=> L-Citrulline. Carbamoyl phosphate + L-Ornithine <=> Orthophosphate + L-Citrulline (R01398, EC 2.1.3.3). Catalysed by ornithine carbamoyltransferase: argF (U5C87_07595).
(2) L-Citrulline + L-Aspartate <=> N-(L-Arginino)succinate. ATP + L-Citrulline + L-Aspartate <=> AMP + Diphosphate + N-(L-Arginino)succinate (R01954, EC 6.3.4.5). Catalysed by argininosuccinate synthase: argG (U5C87_17475).
(3) N-(L-Arginino)succinate <=> L-Arginine + Fumarate. N-(L-Arginino)succinate <=> Fumarate + L-Arginine (R01086, EC 4.3.2.1). Catalysed by argininosuccinate lyase: argH (U5C87_13165).

GDP-Man biosynthesis, Fru-6P => GDP-Man (module M01000, complete in this genome)
(1) D-Fructose 6-phosphate <=> D-Mannose 6-phosphate. D-Mannose 6-phosphate <=> D-Fructose 6-phosphate (R00772, EC 5.3.1.8). Catalysed by mannose-6-phosphate isomerase: U5C87_02670; mannose-1-phosphate guanylyltransferase / mannose-6-phosphate isomerase: U5C87_00295.
(2) D-Mannose 6-phosphate <=> D-Mannose 1-phosphate (R01818, EC 5.4.2.8). Catalysed by phosphomannomutase: U5C87_11240, U5C87_20285.
(3) D-Mannose 1-phosphate <=> GDP-mannose. GTP + D-Mannose 1-phosphate <=> Diphosphate + GDP-mannose (R00885, EC 2.7.7.13). Catalysed by mannose-1-phosphate guanylyltransferase: U5C87_11100; mannose-1-phosphate guanylyltransferase / mannose-6-phosphate isomerase: U5C87_00295.

Cysteine biosynthesis, serine => cysteine (module M00021, complete in this genome)
(1) L-Serine <=> O-Acetyl-L-serine. L-Serine + Acetyl-CoA <=> O-Acetyl-L-serine + CoA (R00586, EC 2.3.1.30). Catalysed by serine O-acetyltransferase: cysE (U5C87_07375).
(2) O-Acetyl-L-serine + Hydrogen sulfide <=> L-Cysteine. O-Acetyl-L-serine + Hydrogen sulfide <=> L-Cysteine + Acetate (R00897, EC 2.5.1.47). Catalysed by cysteine synthase: cysK (U5C87_07370).

Phosphate acetyltransferase-acetate kinase pathway, acetyl-CoA => acetate (module M00579, complete in this genome)
(1) Acetyl-CoA <=> Acetyl phosphate. Acetyl-CoA + Orthophosphate <=> CoA + Acetyl phosphate (R00230, EC 2.3.1.8). Catalysed by phosphate acetyltransferase: pta (U5C87_09765).
(2) Acetyl phosphate <=> Acetate. ATP + Acetate <=> ADP + Acetyl phosphate (R00315, EC 2.7.2.1). Catalysed by acetate kinase: U5C87_09760.

beta-Oxidation (module M00087, partly present)
(1) Palmitoyl-CoA <=> trans-Hexadec-2-enoyl-CoA. Palmitoyl-CoA + FAD <=> trans-Hexadec-2-enoyl-CoA + FADH2 (R01279, EC 1.3.3.6, 1.3.8.7). Catalysed by acyl-CoA oxidase: U5C87_15180; acyl-CoA dehydrogenase: U5C87_00895, U5C87_00900, U5C87_07165.
(2) trans-Hexadec-2-enoyl-CoA <=> (S)-3-Hydroxyhexadecanoyl-CoA. (S)-3-Hydroxyhexadecanoyl-CoA <=> trans-Hexadec-2-enoyl-CoA + H2O (R04738, EC 4.2.1.17). Catalysed by enoyl-CoA hydratase: U5C87_07170, U5C87_19705.
(3) (S)-3-Hydroxyhexadecanoyl-CoA <=> 3-Oxopalmitoyl-CoA. Reaction R04737. No gene is listed for this step.
(4) 3-Oxopalmitoyl-CoA <=> Tetradecanoyl-CoA + Acetyl-CoA. Tetradecanoyl-CoA + Acetyl-CoA <=> CoA + 3-Oxopalmitoyl-CoA (R03991, EC 2.3.1.16). Catalysed by acetyl-CoA acyltransferase: U5C87_15455.
(5) Tetradecanoyl-CoA <=> trans-Tetradec-2-enoyl-CoA. Tetradecanoyl-CoA + FAD <=> trans-Tetradec-2-enoyl-CoA + FADH2 (R03990, EC 1.3.3.6, 1.3.8.7). Catalysed by acyl-CoA oxidase: U5C87_15180; acyl-CoA dehydrogenase: U5C87_00895, U5C87_00900, U5C87_07165.
(6) trans-Tetradec-2-enoyl-CoA <=> (S)-3-Hydroxytetradecanoyl-CoA. (S)-3-Hydroxytetradecanoyl-CoA <=> trans-Tetradec-2-enoyl-CoA + H2O (R04740, EC 4.2.1.17). Catalysed by enoyl-CoA hydratase: U5C87_07170, U5C87_19705.
(7) (S)-3-Hydroxytetradecanoyl-CoA <=> 3-Oxotetradecanoyl-CoA. Reaction R04739. No gene is listed for this step.
(8) 3-Oxotetradecanoyl-CoA <=> Lauroyl-CoA + Acetyl-CoA. Lauroyl-CoA + Acetyl-CoA <=> CoA + 3-Oxotetradecanoyl-CoA (R03858, EC 2.3.1.16). Catalysed by acetyl-CoA acyltransferase: U5C87_15455.
(9) Lauroyl-CoA <=> 2-trans-Dodecenoyl-CoA. Lauroyl-CoA + FAD <=> 2-trans-Dodecenoyl-CoA + FADH2 (R03857, EC 1.3.3.6, 1.3.8.7). Catalysed by acyl-CoA oxidase: U5C87_15180; acyl-CoA dehydrogenase: U5C87_00895, U5C87_00900, U5C87_07165.
(10) 2-trans-Dodecenoyl-CoA <=> (S)-3-Hydroxydodecanoyl-CoA. (S)-3-Hydroxydodecanoyl-CoA <=> 2-trans-Dodecenoyl-CoA + H2O (R04170, EC 4.2.1.17). Catalysed by enoyl-CoA hydratase: U5C87_07170, U5C87_19705.
(11) (S)-3-Hydroxydodecanoyl-CoA <=> 3-Oxododecanoyl-CoA. Reaction R04741. No gene is listed for this step.
(12) 3-Oxododecanoyl-CoA <=> Decanoyl-CoA + Acetyl-CoA. Decanoyl-CoA + Acetyl-CoA <=> CoA + 3-Oxododecanoyl-CoA (R04742, EC 2.3.1.16). Catalysed by acetyl-CoA acyltransferase: U5C87_15455.
(13) Decanoyl-CoA <=> trans-Dec-2-enoyl-CoA. Decanoyl-CoA + FAD <=> trans-Dec-2-enoyl-CoA + FADH2 (R04754, EC 1.3.3.6, 1.3.8.7). Catalysed by acyl-CoA oxidase: U5C87_15180; acyl-CoA dehydrogenase: U5C87_00895, U5C87_00900, U5C87_07165.
(14) trans-Dec-2-enoyl-CoA <=> (S)-Hydroxydecanoyl-CoA. (S)-Hydroxydecanoyl-CoA <=> trans-Dec-2-enoyl-CoA + H2O (R04744, EC 4.2.1.17). Catalysed by enoyl-CoA hydratase: U5C87_07170, U5C87_19705.
(15) (S)-Hydroxydecanoyl-CoA <=> 3-Oxodecanoyl-CoA. Reaction R04743. No gene is listed for this step.
(16) 3-Oxodecanoyl-CoA <=> Octanoyl-CoA + Acetyl-CoA. Octanoyl-CoA + Acetyl-CoA <=> CoA + 3-Oxodecanoyl-CoA (R03778, EC 2.3.1.16). Catalysed by acetyl-CoA acyltransferase: U5C87_15455.
(17) Octanoyl-CoA <=> trans-Oct-2-enoyl-CoA. Octanoyl-CoA + FAD <=> trans-Oct-2-enoyl-CoA + FADH2 (R03777, EC 1.3.3.6, 1.3.8.7). Catalysed by acyl-CoA oxidase: U5C87_15180; acyl-CoA dehydrogenase: U5C87_00895, U5C87_00900, U5C87_07165.
(18) trans-Oct-2-enoyl-CoA <=> (S)-3-Hydroxyoctanoyl-CoA. (S)-3-Hydroxyoctanoyl-CoA <=> trans-Oct-2-enoyl-CoA + H2O (R04746, EC 4.2.1.17). Catalysed by enoyl-CoA hydratase: U5C87_07170, U5C87_19705.
(19) (S)-3-Hydroxyoctanoyl-CoA <=> 3-Oxooctanoyl-CoA. Reaction R04745. No gene is listed for this step.
(20) 3-Oxooctanoyl-CoA <=> Hexanoyl-CoA + Acetyl-CoA. Hexanoyl-CoA + Acetyl-CoA <=> CoA + 3-Oxooctanoyl-CoA (R04747, EC 2.3.1.16). Catalysed by acetyl-CoA acyltransferase: U5C87_15455.
(21) Hexanoyl-CoA <=> trans-Hex-2-enoyl-CoA. Hexanoyl-CoA + FAD <=> trans-Hex-2-enoyl-CoA + FADH2 (R04751, EC 1.3.3.6, 1.3.8.7). Catalysed by acyl-CoA oxidase: U5C87_15180; acyl-CoA dehydrogenase: U5C87_00895, U5C87_00900, U5C87_07165.
(22) trans-Hex-2-enoyl-CoA <=> (S)-Hydroxyhexanoyl-CoA. (S)-Hydroxyhexanoyl-CoA <=> trans-Hex-2-enoyl-CoA + H2O (R04749, EC 4.2.1.17). Catalysed by enoyl-CoA hydratase: U5C87_07170, U5C87_19705.
(23) (S)-Hydroxyhexanoyl-CoA <=> 3-Oxohexanoyl-CoA. Reaction R04748. No gene is listed for this step.
(24) 3-Oxohexanoyl-CoA <=> Butanoyl-CoA + Acetyl-CoA. Acetyl-CoA + Butanoyl-CoA <=> CoA + 3-Oxohexanoyl-CoA (R01177, EC 2.3.1.16, 2.3.1.9). Catalysed by acetyl-CoA C-acetyltransferase: U5C87_10030, U5C87_15170, U5C87_19795, U5C87_20670; acetyl-CoA acyltransferase: U5C87_15455.
(25) Butanoyl-CoA <=> Crotonoyl-CoA. Butanoyl-CoA + FAD <=> FADH2 + Crotonoyl-CoA (R01175, EC 1.3.3.6, 1.3.8.7). Catalysed by acyl-CoA oxidase: U5C87_15180; acyl-CoA dehydrogenase: U5C87_00895, U5C87_00900, U5C87_07165.
(26) Crotonoyl-CoA <=> (S)-3-Hydroxybutanoyl-CoA. (S)-3-Hydroxybutanoyl-CoA <=> Crotonoyl-CoA + H2O (R03026, EC 4.2.1.17). Catalysed by enoyl-CoA hydratase: U5C87_07170, U5C87_19705.
(27) (S)-3-Hydroxybutanoyl-CoA <=> Acetoacetyl-CoA. Reaction R01975. No gene is listed for this step.
(28) Acetoacetyl-CoA <=> Acetyl-CoA. 2 Acetyl-CoA <=> CoA + Acetoacetyl-CoA (R00238, EC 2.3.1.16, 2.3.1.9). Catalysed by acetyl-CoA C-acetyltransferase: U5C87_10030, U5C87_15170, U5C87_19795, U5C87_20670; acetyl-CoA acyltransferase: U5C87_15455.

Reductive citrate cycle (Arnon-Buchanan cycle) (module M00173, partly present)
(1) Acetyl-CoA <=> Pyruvate. Reaction R01196 (U5C87_09350, U5C87_09345), as in the alternative to steps 1-3 of module M00307.
